One subsystem of Azotobacter vinelandii DJ (jmcamza/biotech-strains-gems), a genome-scale metabolic model of Azotobacter vinelandii DJ: 14 reactions and 2 genes.
The model file names no subsystems; reactions are grouped by the subsystem or pathway that their identifiers have in BiGG, VMH, KEGG or MetaCyc, so a group may be only a fragment of its pathway.

reaction | equation | compartment | EC | gene rule | PMID
DPHAPC100 | CoA + C10:0-Medium-chain length Polyhydroxyalkanoate. → (R)-Hydroxydecanoyl-CoA + Medium-chain length Polyhydroxyalkanoate growing. | cytosol | - | ACZ5DL_RS05500 [WP_072432477_1] | -
PHAPC100 | (R)-Hydroxydecanoyl-CoA + Medium-chain length Polyhydroxyalkanoate growing. → CoA + C10:0-Medium-chain length Polyhydroxyalkanoate. | cytosol | - | phaC [WP_012700949_1] | -
PHAPC120 | (R)-3-Hydroxydodecanoyl-CoA + Medium-chain length Polyhydroxyalkanoate growing. → CoA + C12:0-Medium-chain length Polyhydroxyalkanoate. | cytosol | - | phaC [WP_012700949_1] | -
DPHAPC120 | CoA + C12:0-Medium-chain length Polyhydroxyalkanoate. → (R)-3-Hydroxydodecanoyl-CoA + Medium-chain length Polyhydroxyalkanoate growing. | cytosol | - | ACZ5DL_RS05500 [WP_072432477_1] | -
PHAPC121 | (R)-Hydroxydodecanoyl-5-en-CoA + Medium-chain length Polyhydroxyalkanoate growing. → CoA + C12:1-Medium-chain length Polyhydroxyalkanoate. | cytosol | - | phaC [WP_012700949_1] | -
DPHAPC121 | CoA + C12:1-Medium-chain length Polyhydroxyalkanoate. → (R)-Hydroxydodecanoyl-5-en-CoA + Medium-chain length Polyhydroxyalkanoate growing. | cytosol | - | ACZ5DL_RS05500 [WP_072432477_1] | -
PHAPC140 | (R)-3-hydroxytetradecanoyl-coa + Medium-chain length Polyhydroxyalkanoate growing. → CoA + C14:0-Medium-chain length Polyhydroxyalkanoate. | cytosol | - | phaC [WP_012700949_1] | -
DPHAPC140 | CoA + C14:0-Medium-chain length Polyhydroxyalkanoate. → (R)-3-hydroxytetradecanoyl-coa + Medium-chain length Polyhydroxyalkanoate growing. | cytosol | - | ACZ5DL_RS05500 [WP_072432477_1] | -
PHAPC141 | (R)-3-hydroxy-cis-myristol-7-eoyl-CoA + Medium-chain length Polyhydroxyalkanoate growing. → CoA + C14:1-Medium-chain length Polyhydroxyalkanoate. | cytosol | - | phaC [WP_012700949_1] | -
DPHAPC141 | CoA + C14:1-Medium-chain length Polyhydroxyalkanoate. → (R)-3-hydroxy-cis-myristol-7-eoyl-CoA + Medium-chain length Polyhydroxyalkanoate growing. | cytosol | - | ACZ5DL_RS05500 [WP_072432477_1] | -
PHAPC60 | (R)-Hydroxyhexanoyl-CoA + Medium-chain length Polyhydroxyalkanoate growing. → CoA + C6:0-Medium-chain length Polyhydroxyalkanoate | cytosol | - | phaC [WP_012700949_1] | -
DPHAPC60 | CoA + C6:0-Medium-chain length Polyhydroxyalkanoate → (R)-Hydroxyhexanoyl-CoA + Medium-chain length Polyhydroxyalkanoate growing. | cytosol | - | ACZ5DL_RS05500 [WP_072432477_1] | -
PHAPC80 | (R)-Hydroxyoctanoyl-CoA + Medium-chain length Polyhydroxyalkanoate growing. → CoA + C8:0-Medium-chain length Polyhydroxyalkanoate. | cytosol | - | phaC [WP_012700949_1] | -
DPHAPC80 | CoA + C8:0-Medium-chain length Polyhydroxyalkanoate. → (R)-Hydroxyoctanoyl-CoA + Medium-chain length Polyhydroxyalkanoate growing. | cytosol | - | ACZ5DL_RS05500 [WP_072432477_1] | -

Genes: ACZ5DL_RS05500, phaC

Subsystem: PHAs Metabolism